Path2Models BMID000000142045: Vitamin B6 metabolism
Organism: Acidaminococcus intestini (strain RyC-MR95)
8 reactions and 4 genes.
The model assigns no subsystems; reactions are grouped by the KEGG pathway of their KEGG reaction, so a group may be only a fragment of its pathway. Arrows are two-way because the pipeline did not curate directions.

1. ATP:pyridoxal 5'-phosphotransferase (MNXR4534_i), EC 2.7.1.35
   H(+) + pyridoxamine 5'-phosphate(1-) + ADP <-> ATP + pyridoxaminium(1+)  (intracellular)
   Genes: Acin_0747 or Acin_0872

2. pyridoxamine-5'-phosphate phosphohydrolase (MNXR3064_i), EC 3.1.3.74
   H2O + pyridoxamine 5'-phosphate(1-) <-> pyridoxaminium(1+) + phosphate  (intracellular)
   Genes: Acin_0747 or Acin_0872

3. ATP:pyridoxine 5'-phosphotransferase (MNXR4539_i), EC 2.7.1.-, 2.7.1.35
   H(+) + pyridoxine 5'-phosphate(2-) + ADP <-> ATP + pyridoxine  (intracellular)
   Genes: Acin_0747 or Acin_0872

4. pyridoxine-5'-phosphate phosphohydrolase (MNXR4141_i), EC 3.1.3.74
   H2O + pyridoxine 5'-phosphate(2-) <-> pyridoxine + phosphate  (intracellular)
   Genes: Acin_0747 or Acin_0872

5. O-Phospho-4-hydroxy-L-threonine phospho-lyase (adding water) (MNXR239_i), EC 4.2.3.1
   H2O + 4-(phosphonooxy)-L-threonine <-> 4-hydroxy-L-threonine + phosphate  (intracellular)
   Genes: Acin_0756

6. O-Phospho-4-hydroxy-L-threonine:2-oxoglutarate aminotransferase (MNXR32039_i), EC 2.6.1.52
   2-oxoglutarate + 4-(phosphonooxy)-L-threonine <-> (R)-3-hydroxy-2-oxo-4-(phosphonatoooxy)butanoate + L-glutamate  (intracellular)
   Genes: Acin_0249

7. ATP:pyridoxal 5'-phosphotransferase (MNXR4538_i), EC 2.7.1.35
   H(+) + pyridoxal 5'-phosphate + ADP <-> ATP + pyridoxal  (intracellular)
   Genes: Acin_0747 or Acin_0872

8. pyridoxal-5'-phosphate phosphohydrolase (MNXR4543_i), EC 3.1.3.74
   pyridoxal + phosphate <-> pyridoxal 5'-phosphate + H2O  (intracellular)
   Genes: Acin_0747 or Acin_0872

Genes: Acin_0747, Acin_0872, Acin_0756, Acin_0249